Inositol phosphate metabolism in Saccharomyces cerevisiae S288C
Subsystem of The Consensus Genome-Scale Metabolic Model of Yeast (hongzhonglu/digital_cell_course), a genome-scale metabolic model of Saccharomyces cerevisiae S288C. It holds 95 reactions and 14 genes.

reaction | equation | compartment | EC | gene rule | PMID
4PP-IP5 depyrophosphorylation to IP6 | 4-diphospho-1D-myo-inositol pentakisphosphate + H2O → H+ + myo-inositol hexakisphosphate + phosphate | cytoplasm | 2.7.4.21, 2.7.4.24, 3.6.1.52, 3.6.1.60 | VIP1 or DDP1 | 17412958
5-diphosphoinositol-1,2,3,4,6-pentakisphosphate diphosphohydrolase | 5-diphospho-1D-myo-inositol pentakisphosphate + H2O → H+ + myo-inositol hexakisphosphate + phosphate | cytoplasm | 3.6.1.52, 3.6.1.60 | DDP1 | 10419486
6PP-IP5 depyrophosphorylation to IP6 | 6-diphospho-1D-myo-inositol pentakisphosphate + H2O → H+ + myo-inositol hexakisphosphate + phosphate | cytoplasm | 2.7.4.21, 2.7.4.24, 3.6.1.52, 3.6.1.60 | VIP1 or DDP1 | 17412958
diphosphoinositol-1,3,4,6-tetrakisphosphate diphosphohydrolase | 5,6-bis(diphospho)-1D-myo-inositol tetrakisphosphate + 3 H2O → 3 H+ + myo-inositol 1,3,4,5,6-pentakisphosphate + 3 phosphate | cytoplasm | 3.6.1.52, 3.6.1.60 | DDP1 | 10419486
myo-inositol-1-phosphate synthase | D-glucose 6-phosphate → 1D-myo-inositol 1-phosphate | cytoplasm | 5.5.1.4 | INO1 | -
myo-inositol 1-phosphatase | 1D-myo-inositol 1-phosphate + H2O → myo-inositol + phosphate | cytoplasm | 3.1.3.25 | INM2 or INM1 | 10844654
PI synthase (1-16:0, 2-16:1), ER membrane | CDP-diacylglycerol (1-16:0, 2-16:1) + myo-inositol → 2 H+ + CMP + 1-phosphatidyl-1D-myo-inositol (1-16:0, 2-16:1) | endoplasmic reticulum membrane | 2.7.8.11 | PIS1 | 22345606
PI synthase (1-16:1, 2-16:1), ER membrane | CDP-diacylglycerol (1-16:1, 2-16:1) + myo-inositol → 2 H+ + CMP + 1-phosphatidyl-1D-myo-inositol (1-16:1, 2-16:1) | endoplasmic reticulum membrane | 2.7.8.11 | PIS1 | 22345606
PI synthase (1-18:0, 2-16:1), ER membrane | CDP-diacylglycerol (1-18:0, 2-16:1) + myo-inositol → 2 H+ + CMP + 1-phosphatidyl-1D-myo-inositol (1-18:0, 2-16:1) | endoplasmic reticulum membrane | 2.7.8.11 | PIS1 | 22345606
PI synthase (1-18:1, 2-16:1), ER membrane | CDP-diacylglycerol (1-18:1, 2-16:1) + myo-inositol → 2 H+ + CMP + 1-phosphatidyl-1D-myo-inositol (1-18:1, 2-16:1) | endoplasmic reticulum membrane | 2.7.8.11 | PIS1 | 22345606
PI synthase (1-16:0, 2-18:1), ER membrane | CDP-diacylglycerol (1-16:0, 2-18:1) + myo-inositol → 2 H+ + CMP + 1-phosphatidyl-1D-myo-inositol (1-16:0, 2-18:1) | endoplasmic reticulum membrane | 2.7.8.11 | PIS1 | 22345606
PI synthase (1-16:1, 2-18:1), ER membrane | CDP-diacylglycerol (1-16:1, 2-18:1) + myo-inositol → 2 H+ + CMP + 1-phosphatidyl-1D-myo-inositol (1-16:1, 2-18:1) | endoplasmic reticulum membrane | 2.7.8.11 | PIS1 | 22345606
PI synthase (1-18:0, 2-18:1), ER membrane | CDP-diacylglycerol (1-18:0, 2-18:1) + myo-inositol → 2 H+ + CMP + 1-phosphatidyl-1D-myo-inositol (1-18:0, 2-18:1) | endoplasmic reticulum membrane | 2.7.8.11 | PIS1 | 22345606
PI synthase (1-18:1, 2-18:1), ER membrane | CDP-diacylglycerol (1-18:1, 2-18:1) + myo-inositol → 2 H+ + CMP + 1-phosphatidyl-1D-myo-inositol (1-18:1, 2-18:1) | endoplasmic reticulum membrane | 2.7.8.11 | PIS1 | 22345606
phosphatidylinositol 4-kinase (1-16:0, 2-16:1), Golgi membrane | H+ + 1-phosphatidyl-1D-myo-inositol (1-16:0, 2-16:1) + ATP → ADP + 1-phosphatidyl-1D-myo-inositol 4-phosphate (1-16:0, 2-16:1) | Golgi membrane | 2.7.1.67 | FRQ1 and PIK1 | 22345606
phosphatidylinositol 4-kinase (1-16:1, 2-16:1), Golgi membrane | H+ + ATP + 1-phosphatidyl-1D-myo-inositol (1-16:1, 2-16:1) → ADP + 1-phosphatidyl-1D-myo-inositol 4-phosphate (1-16:1, 2-16:1) | Golgi membrane | 2.7.1.67 | FRQ1 and PIK1 | 22345606
phosphatidylinositol 4-kinase (1-18:0, 2-16:1), Golgi membrane | H+ + ATP + 1-phosphatidyl-1D-myo-inositol (1-18:0, 2-16:1) → ADP + 1-phosphatidyl-1D-myo-inositol 4-phosphate (1-18:0, 2-16:1) | Golgi membrane | 2.7.1.67 | FRQ1 and PIK1 | 22345606
phosphatidylinositol 4-kinase (1-18:1, 2-16:1), Golgi membrane | H+ + ATP + 1-phosphatidyl-1D-myo-inositol (1-18:1, 2-16:1) → ADP + 1-phosphatidyl-1D-myo-inositol 4-phosphate (1-18:1, 2-16:1) | Golgi membrane | 2.7.1.67 | FRQ1 and PIK1 | 22345606
phosphatidylinositol 4-kinase (1-16:0, 2-18:1), Golgi membrane | H+ + ATP + 1-phosphatidyl-1D-myo-inositol (1-16:0, 2-18:1) → ADP + 1-phosphatidyl-1D-myo-inositol 4-phosphate (1-16:0, 2-18:1) | Golgi membrane | 2.7.1.67 | FRQ1 and PIK1 | 22345606
phosphatidylinositol 4-kinase (1-16:1, 2-18:1), Golgi membrane | H+ + ATP + 1-phosphatidyl-1D-myo-inositol (1-16:1, 2-18:1) → ADP + 1-phosphatidyl-1D-myo-inositol 4-phosphate (1-16:1, 2-18:1) | Golgi membrane | 2.7.1.67 | FRQ1 and PIK1 | 22345606
phosphatidylinositol 4-kinase (1-18:0, 2-18:1), Golgi membrane | H+ + ATP + 1-phosphatidyl-1D-myo-inositol (1-18:0, 2-18:1) → ADP + 1-phosphatidyl-1D-myo-inositol 4-phosphate (1-18:0, 2-18:1) | Golgi membrane | 2.7.1.67 | FRQ1 and PIK1 | 22345606
phosphatidylinositol 4-kinase (1-18:1, 2-18:1), Golgi membrane | H+ + ATP + 1-phosphatidyl-1D-myo-inositol (1-18:1, 2-18:1) → ADP + 1-phosphatidyl-1D-myo-inositol 4-phosphate (1-18:1, 2-18:1) | Golgi membrane | 2.7.1.67 | FRQ1 and PIK1 | 22345606
phosphatidylinositol 4-kinase (1-16:0, 2-16:1), nucleus | ATP + H+ + 1-phosphatidyl-1D-myo-inositol (1-16:0, 2-16:1) → ADP + 1-phosphatidyl-1D-myo-inositol 4-phosphate (1-16:0, 2-16:1) | nucleus | 2.7.1.67 | PIK1 | 22345606
phosphatidylinositol 4-kinase (1-16:1, 2-16:1), nucleus | ATP + H+ + 1-phosphatidyl-1D-myo-inositol (1-16:1, 2-16:1) → ADP + 1-phosphatidyl-1D-myo-inositol 4-phosphate (1-16:1, 2-16:1) | nucleus | 2.7.1.67 | PIK1 | 22345606
phosphatidylinositol 4-kinase (1-18:0, 2-16:1), nucleus | ATP + H+ + 1-phosphatidyl-1D-myo-inositol (1-18:0, 2-16:1) → ADP + 1-phosphatidyl-1D-myo-inositol 4-phosphate (1-18:0, 2-16:1) | nucleus | 2.7.1.67 | PIK1 | 22345606
phosphatidylinositol 4-kinase (1-18:1, 2-16:1), nucleus | ATP + H+ + 1-phosphatidyl-1D-myo-inositol (1-18:1, 2-16:1) → ADP + 1-phosphatidyl-1D-myo-inositol 4-phosphate (1-18:1, 2-16:1) | nucleus | 2.7.1.67 | PIK1 | 22345606
phosphatidylinositol 4-kinase (1-16:0, 2-18:1), nucleus | ATP + H+ + 1-phosphatidyl-1D-myo-inositol (1-16:0, 2-18:1) → ADP + 1-phosphatidyl-1D-myo-inositol 4-phosphate (1-16:0, 2-18:1) | nucleus | 2.7.1.67 | PIK1 | 22345606
phosphatidylinositol 4-kinase (1-16:1, 2-18:1), nucleus | ATP + H+ + 1-phosphatidyl-1D-myo-inositol (1-16:1, 2-18:1) → ADP + 1-phosphatidyl-1D-myo-inositol 4-phosphate (1-16:1, 2-18:1) | nucleus | 2.7.1.67 | PIK1 | 22345606
phosphatidylinositol 4-kinase (1-18:0, 2-18:1), nucleus | ATP + H+ + 1-phosphatidyl-1D-myo-inositol (1-18:0, 2-18:1) → ADP + 1-phosphatidyl-1D-myo-inositol 4-phosphate (1-18:0, 2-18:1) | nucleus | 2.7.1.67 | PIK1 | 22345606
phosphatidylinositol 4-kinase (1-18:1, 2-18:1), nucleus | ATP + H+ + 1-phosphatidyl-1D-myo-inositol (1-18:1, 2-18:1) → ADP + 1-phosphatidyl-1D-myo-inositol 4-phosphate (1-18:1, 2-18:1) | nucleus | 2.7.1.67 | PIK1 | 22345606
PI 3,5-P2 phosphatase (1-16:0, 2-16:1), cell envelope | H2O + 1-phosphatidyl-1D-myo-inositol 3,5-bisphosphate (1-16:0, 2-16:1) → 2 H+ + 1-phosphatidyl-1D-myo-inositol 3-phosphate (1-16:0, 2-16:1) + phosphate | cell envelope | 3.1.3.-, 3.1.3.36 | INP52 or INP53 | 22345606
PI 3-P phosphatase (1-16:0, 2-16:1), cell envelope | H2O + 1-phosphatidyl-1D-myo-inositol 3-phosphate (1-16:0, 2-16:1) → 2 H+ + 1-phosphatidyl-1D-myo-inositol (1-16:0, 2-16:1) + phosphate | cell envelope | 3.1.3.-, 3.1.3.36 | INP52 or INP53 | 22345606
PI 3,5-P2 phosphatase (1-16:1, 2-16:1), cell envelope | H2O + 1-phosphatidyl-1D-myo-inositol 3,5-bisphosphate (1-16:1, 2-16:1) → 2 H+ + phosphate + 1-phosphatidyl-1D-myo-inositol 3-phosphate (1-16:1, 2-16:1) | cell envelope | 3.1.3.-, 3.1.3.36 | INP52 or INP53 | 22345606
PI 3-P phosphatase (1-16:1, 2-16:1), cell envelope | H2O + 1-phosphatidyl-1D-myo-inositol 3-phosphate (1-16:1, 2-16:1) → 2 H+ + 1-phosphatidyl-1D-myo-inositol (1-16:1, 2-16:1) + phosphate | cell envelope | 3.1.3.-, 3.1.3.36 | INP52 or INP53 | 22345606
PI 3,5-P2 phosphatase (1-18:0, 2-16:1), cell envelope | H2O + 1-phosphatidyl-1D-myo-inositol 3,5-bisphosphate (1-18:0, 2-16:1) → 2 H+ + phosphate + 1-phosphatidyl-1D-myo-inositol 3-phosphate (1-18:0, 2-16:1) | cell envelope | 3.1.3.-, 3.1.3.36 | INP52 or INP53 | 22345606
PI 3-P phosphatase (1-18:0, 2-16:1), cell envelope | H2O + 1-phosphatidyl-1D-myo-inositol 3-phosphate (1-18:0, 2-16:1) → 2 H+ + 1-phosphatidyl-1D-myo-inositol (1-18:0, 2-16:1) + phosphate | cell envelope | 3.1.3.-, 3.1.3.36 | INP52 or INP53 | 22345606
PI 3,5-P2 phosphatase (1-18:1, 2-16:1), cell envelope | H2O + 1-phosphatidyl-1D-myo-inositol 3,5-bisphosphate (1-18:1, 2-16:1) → 2 H+ + phosphate + 1-phosphatidyl-1D-myo-inositol 3-phosphate (1-18:1, 2-16:1) | cell envelope | 3.1.3.-, 3.1.3.36 | INP52 or INP53 | 22345606
PI 3-P phosphatase (1-18:1, 2-16:1), cell envelope | H2O + 1-phosphatidyl-1D-myo-inositol 3-phosphate (1-18:1, 2-16:1) → 2 H+ + 1-phosphatidyl-1D-myo-inositol (1-18:1, 2-16:1) + phosphate | cell envelope | 3.1.3.-, 3.1.3.36 | INP52 or INP53 | 22345606
PI 3,5-P2 phosphatase (1-16:0, 2-18:1), cell envelope | H2O + 1-phosphatidyl-1D-myo-inositol 3,5-bisphosphate (1-16:0, 2-18:1) → 2 H+ + phosphate + 1-phosphatidyl-1D-myo-inositol 3-phosphate (1-16:0, 2-18:1) | cell envelope | 3.1.3.-, 3.1.3.36 | INP52 or INP53 | 22345606
PI 3-P phosphatase (1-16:0, 2-18:1), cell envelope | H2O + 1-phosphatidyl-1D-myo-inositol 3-phosphate (1-16:0, 2-18:1) → 2 H+ + 1-phosphatidyl-1D-myo-inositol (1-16:0, 2-18:1) + phosphate | cell envelope | 3.1.3.-, 3.1.3.36 | INP52 or INP53 | 22345606
PI 3,5-P2 phosphatase (1-16:1, 2-18:1), cell envelope | H2O + 1-phosphatidyl-1D-myo-inositol 3,5-bisphosphate (1-16:1, 2-18:1) → 2 H+ + phosphate + 1-phosphatidyl-1D-myo-inositol 3-phosphate (1-16:1, 2-18:1) | cell envelope | 3.1.3.-, 3.1.3.36 | INP52 or INP53 | 22345606
PI 3-P phosphatase (1-16:1, 2-18:1), cell envelope | H2O + 1-phosphatidyl-1D-myo-inositol 3-phosphate (1-16:1, 2-18:1) → 2 H+ + 1-phosphatidyl-1D-myo-inositol (1-16:1, 2-18:1) + phosphate | cell envelope | 3.1.3.-, 3.1.3.36 | INP52 or INP53 | 22345606
phosphatidylinositol 4-kinase (1-16:1, 2-18:1), cell envelope | H+ + ATP + 1-phosphatidyl-1D-myo-inositol (1-16:1, 2-18:1) → ADP + 1-phosphatidyl-1D-myo-inositol 4-phosphate (1-16:1, 2-18:1) | cell envelope | 2.7.1.67 | LSB6 or STT4 | 22345606
PI 4-P phosphatase (1-16:1, 2-18:1), cell envelope | 1-phosphatidyl-1D-myo-inositol 4-phosphate (1-16:1, 2-18:1) + H2O → 2 H+ + 1-phosphatidyl-1D-myo-inositol (1-16:1, 2-18:1) + phosphate | cell envelope | 3.1.3.-, 3.1.3.36 | INP52 or INP53 | 22345606
PI 3,5-P2 phosphatase (1-18:0, 2-18:1), cell envelope | H2O + 1-phosphatidyl-1D-myo-inositol 3,5-bisphosphate (1-18:0, 2-18:1) → 2 H+ + phosphate + 1-phosphatidyl-1D-myo-inositol 3-phosphate (1-18:0, 2-18:1) | cell envelope | 3.1.3.-, 3.1.3.36 | INP52 or INP53 | 22345606
PI 3-P phosphatase (1-18:0, 2-18:1), cell envelope | H2O + 1-phosphatidyl-1D-myo-inositol 3-phosphate (1-18:0, 2-18:1) → 2 H+ + 1-phosphatidyl-1D-myo-inositol (1-18:0, 2-18:1) + phosphate | cell envelope | 3.1.3.-, 3.1.3.36 | INP52 or INP53 | 22345606
PI 3,5-P2 phosphatase (1-18:1, 2-18:1), cell envelope | H2O + 1-phosphatidyl-1D-myo-inositol 3,5-bisphosphate (1-18:1, 2-18:1) → 2 H+ + phosphate + 1-phosphatidyl-1D-myo-inositol 3-phosphate (1-18:1, 2-18:1) | cell envelope | 3.1.3.-, 3.1.3.36 | INP52 or INP53 | 22345606
PI 3-P phosphatase (1-18:1, 2-18:1), cell envelope | H2O + 1-phosphatidyl-1D-myo-inositol 3-phosphate (1-18:1, 2-18:1) → 2 H+ + 1-phosphatidyl-1D-myo-inositol (1-18:1, 2-18:1) + phosphate | cell envelope | 3.1.3.-, 3.1.3.36 | INP52 or INP53 | 22345606
PI 3,5-P2 phosphatase (1-16:0, 2-16:1), cytoplasm | H2O + 1-phosphatidyl-1D-myo-inositol 3,5-bisphosphate (1-16:0, 2-16:1) → 2 H+ + phosphate + 1-phosphatidyl-1D-myo-inositol 3-phosphate (1-16:0, 2-16:1) | cytoplasm | 3.1.3.-, 3.1.3.36 | INP52 or INP53 | 22345606
PI 3-P phosphatase (1-16:0, 2-16:1), cytoplasm | H2O + 1-phosphatidyl-1D-myo-inositol 3-phosphate (1-16:0, 2-16:1) → 2 H+ + phosphate + 1-phosphatidyl-1D-myo-inositol (1-16:0, 2-16:1) | cytoplasm | 3.1.3.-, 3.1.3.36, 3.1.3.64 | YMR1 or INP52 or INP53 | 22345606
PI 3,5-P2 phosphatase (1-16:1, 2-16:1), cytoplasm | H2O + 1-phosphatidyl-1D-myo-inositol 3,5-bisphosphate (1-16:1, 2-16:1) → 2 H+ + phosphate + 1-phosphatidyl-1D-myo-inositol 3-phosphate (1-16:1, 2-16:1) | cytoplasm | 3.1.3.-, 3.1.3.36 | INP52 or INP53 | 22345606
PI 3-P phosphatase (1-16:1, 2-16:1), cytoplasm | H2O + 1-phosphatidyl-1D-myo-inositol 3-phosphate (1-16:1, 2-16:1) → 2 H+ + phosphate + 1-phosphatidyl-1D-myo-inositol (1-16:1, 2-16:1) | cytoplasm | 3.1.3.-, 3.1.3.36, 3.1.3.64 | YMR1 or INP52 or INP53 | 22345606
PI 3,5-P2 phosphatase (1-18:0, 2-16:1), cytoplasm | H2O + 1-phosphatidyl-1D-myo-inositol 3,5-bisphosphate (1-18:0, 2-16:1) → 2 H+ + phosphate + 1-phosphatidyl-1D-myo-inositol 3-phosphate (1-18:0, 2-16:1) | cytoplasm | 3.1.3.-, 3.1.3.36 | INP52 or INP53 | 22345606
PI 3-P phosphatase (1-18:0, 2-16:1), cytoplasm | H2O + 1-phosphatidyl-1D-myo-inositol 3-phosphate (1-18:0, 2-16:1) → 2 H+ + phosphate + 1-phosphatidyl-1D-myo-inositol (1-18:0, 2-16:1) | cytoplasm | 3.1.3.-, 3.1.3.36, 3.1.3.64 | YMR1 or INP52 or INP53 | 22345606
PI 3,5-P2 phosphatase (1-18:1, 2-16:1), cytoplasm | H2O + 1-phosphatidyl-1D-myo-inositol 3,5-bisphosphate (1-18:1, 2-16:1) → 2 H+ + phosphate + 1-phosphatidyl-1D-myo-inositol 3-phosphate (1-18:1, 2-16:1) | cytoplasm | 3.1.3.-, 3.1.3.36 | INP52 or INP53 | 22345606
PI 3-P phosphatase (1-18:1, 2-16:1), cytoplasm | H2O + 1-phosphatidyl-1D-myo-inositol 3-phosphate (1-18:1, 2-16:1) → 2 H+ + phosphate + 1-phosphatidyl-1D-myo-inositol (1-18:1, 2-16:1) | cytoplasm | 3.1.3.-, 3.1.3.36, 3.1.3.64 | YMR1 or INP52 or INP53 | 22345606
PI 3,5-P2 phosphatase (1-16:0, 2-18:1), cytoplasm | H2O + 1-phosphatidyl-1D-myo-inositol 3,5-bisphosphate (1-16:0, 2-18:1) → 2 H+ + phosphate + 1-phosphatidyl-1D-myo-inositol 3-phosphate (1-16:0, 2-18:1) | cytoplasm | 3.1.3.-, 3.1.3.36 | INP52 or INP53 | 22345606
PI 3-P phosphatase (1-16:0, 2-18:1), cytoplasm | H2O + 1-phosphatidyl-1D-myo-inositol 3-phosphate (1-16:0, 2-18:1) → 2 H+ + phosphate + 1-phosphatidyl-1D-myo-inositol (1-16:0, 2-18:1) | cytoplasm | 3.1.3.-, 3.1.3.36, 3.1.3.64 | YMR1 or INP52 or INP53 | 22345606
PI 3,5-P2 phosphatase (1-16:1, 2-18:1), cytoplasm | H2O + 1-phosphatidyl-1D-myo-inositol 3,5-bisphosphate (1-16:1, 2-18:1) → 2 H+ + phosphate + 1-phosphatidyl-1D-myo-inositol 3-phosphate (1-16:1, 2-18:1) | cytoplasm | 3.1.3.-, 3.1.3.36 | INP52 or INP53 | 22345606
PI 3-P phosphatase (1-16:1, 2-18:1), cytoplasm | H2O + 1-phosphatidyl-1D-myo-inositol 3-phosphate (1-16:1, 2-18:1) → 2 H+ + phosphate + 1-phosphatidyl-1D-myo-inositol (1-16:1, 2-18:1) | cytoplasm | 3.1.3.-, 3.1.3.36, 3.1.3.64 | YMR1 or INP52 or INP53 | 22345606
PI 3,5-P2 phosphatase (1-18:0, 2-18:1), cytoplasm | H2O + 1-phosphatidyl-1D-myo-inositol 3,5-bisphosphate (1-18:0, 2-18:1) → 2 H+ + phosphate + 1-phosphatidyl-1D-myo-inositol 3-phosphate (1-18:0, 2-18:1) | cytoplasm | 3.1.3.-, 3.1.3.36 | INP52 or INP53 | 22345606
PI 3-P phosphatase (1-18:0, 2-18:1), cytoplasm | H2O + 1-phosphatidyl-1D-myo-inositol 3-phosphate (1-18:0, 2-18:1) → 2 H+ + phosphate + 1-phosphatidyl-1D-myo-inositol (1-18:0, 2-18:1) | cytoplasm | 3.1.3.-, 3.1.3.36, 3.1.3.64 | YMR1 or INP52 or INP53 | 22345606
PI 3,5-P2 phosphatase (1-18:1, 2-18:1), cytoplasm | H2O + 1-phosphatidyl-1D-myo-inositol 3,5-bisphosphate (1-18:1, 2-18:1) → 2 H+ + phosphate + 1-phosphatidyl-1D-myo-inositol 3-phosphate (1-18:1, 2-18:1) | cytoplasm | 3.1.3.-, 3.1.3.36 | INP52 or INP53 | 22345606
PI 3-P phosphatase (1-18:1, 2-18:1), cytoplasm | H2O + 1-phosphatidyl-1D-myo-inositol 3-phosphate (1-18:1, 2-18:1) → 2 H+ + phosphate + 1-phosphatidyl-1D-myo-inositol (1-18:1, 2-18:1) | cytoplasm | 3.1.3.-, 3.1.3.36, 3.1.3.64 | YMR1 or INP52 or INP53 | 22345606
PI 4,5-P2 phosphatase (1-16:0, 2-16:1), cell envelope | 1-phosphatidyl-1D-myo-inositol 4,5-bisphosphate (1-16:0, 2-16:1) + H2O → 2 H+ + 1-phosphatidyl-1D-myo-inositol 4-phosphate (1-16:0, 2-16:1) + phosphate | cell envelope | 3.1.3.-, 3.1.3.36 | INP51 or INP52 or INP53 | 22345606
PI 4-P phosphatase (1-16:0, 2-16:1), cell envelope | 1-phosphatidyl-1D-myo-inositol 4-phosphate (1-16:0, 2-16:1) + H2O → 2 H+ + 1-phosphatidyl-1D-myo-inositol (1-16:0, 2-16:1) + phosphate | cell envelope | 3.1.3.-, 3.1.3.36 | INP52 or INP53 | 22345606
PI 4,5-P2 phosphatase (1-16:1, 2-16:1), cell envelope | 1-phosphatidyl-1D-myo-inositol 4,5-bisphosphate (1-16:1, 2-16:1) + H2O → 2 H+ + 1-phosphatidyl-1D-myo-inositol 4-phosphate (1-16:1, 2-16:1) + phosphate | cell envelope | 3.1.3.-, 3.1.3.36 | INP51 or INP52 or INP53 | 22345606
PI 4-P phosphatase (1-16:1, 2-16:1), cell envelope | 1-phosphatidyl-1D-myo-inositol 4-phosphate (1-16:1, 2-16:1) + H2O → 2 H+ + 1-phosphatidyl-1D-myo-inositol (1-16:1, 2-16:1) + phosphate | cell envelope | 3.1.3.-, 3.1.3.36 | INP52 or INP53 | 22345606
PI 4,5-P2 phosphatase (1-18:0, 2-16:1), cell envelope | 1-phosphatidyl-1D-myo-inositol 4,5-bisphosphate (1-18:0, 2-16:1) + H2O → 2 H+ + 1-phosphatidyl-1D-myo-inositol 4-phosphate (1-18:0, 2-16:1) + phosphate | cell envelope | 3.1.3.-, 3.1.3.36 | INP51 or INP52 or INP53 | 22345606
PI 4-P phosphatase (1-18:0, 2-16:1), cell envelope | 1-phosphatidyl-1D-myo-inositol 4-phosphate (1-18:0, 2-16:1) + H2O → 2 H+ + 1-phosphatidyl-1D-myo-inositol (1-18:0, 2-16:1) + phosphate | cell envelope | 3.1.3.-, 3.1.3.36 | INP52 or INP53 | 22345606
PI 4,5-P2 phosphatase (1-18:1, 2-16:1), cell envelope | 1-phosphatidyl-1D-myo-inositol 4,5-bisphosphate (1-18:1, 2-16:1) + H2O → 2 H+ + 1-phosphatidyl-1D-myo-inositol 4-phosphate (1-18:1, 2-16:1) + phosphate | cell envelope | 3.1.3.-, 3.1.3.36 | INP51 or INP52 or INP53 | 22345606
PI 4-P phosphatase (1-18:1, 2-16:1), cell envelope | 1-phosphatidyl-1D-myo-inositol 4-phosphate (1-18:1, 2-16:1) + H2O → 2 H+ + 1-phosphatidyl-1D-myo-inositol (1-18:1, 2-16:1) + phosphate | cell envelope | 3.1.3.-, 3.1.3.36 | INP52 or INP53 | 22345606
PI 4,5-P2 phosphatase (1-16:0, 2-18:1), cell envelope | 1-phosphatidyl-1D-myo-inositol 4,5-bisphosphate (1-16:0, 2-18:1) + H2O → 2 H+ + 1-phosphatidyl-1D-myo-inositol 4-phosphate (1-16:0, 2-18:1) + phosphate | cell envelope | 3.1.3.-, 3.1.3.36 | INP51 or INP52 or INP53 | 22345606
PI 4-P phosphatase (1-16:0, 2-18:1), cell envelope | 1-phosphatidyl-1D-myo-inositol 4-phosphate (1-16:0, 2-18:1) + H2O → 2 H+ + 1-phosphatidyl-1D-myo-inositol (1-16:0, 2-18:1) + phosphate | cell envelope | 3.1.3.-, 3.1.3.36 | INP52 or INP53 | 22345606
PI 4,5-P2 phosphatase (1-16:1, 2-18:1), cell envelope | 1-phosphatidyl-1D-myo-inositol 4,5-bisphosphate (1-16:1, 2-18:1) + H2O → 2 H+ + 1-phosphatidyl-1D-myo-inositol 4-phosphate (1-16:1, 2-18:1) + phosphate | cell envelope | 3.1.3.-, 3.1.3.36 | INP51 or INP52 or INP53 | 22345606
PI 4,5-P2 phosphatase (1-18:0, 2-18:1), cell envelope | 1-phosphatidyl-1D-myo-inositol 4,5-bisphosphate (1-18:0, 2-18:1) + H2O → 2 H+ + 1-phosphatidyl-1D-myo-inositol 4-phosphate (1-18:0, 2-18:1) + phosphate | cell envelope | 3.1.3.-, 3.1.3.36 | INP51 or INP52 or INP53 | 22345606
PI 4-P phosphatase (1-18:0, 2-18:1), cell envelope | 1-phosphatidyl-1D-myo-inositol 4-phosphate (1-18:0, 2-18:1) + H2O → 2 H+ + 1-phosphatidyl-1D-myo-inositol (1-18:0, 2-18:1) + phosphate | cell envelope | 3.1.3.-, 3.1.3.36 | INP52 or INP53 | 22345606
PI 4,5-P2 phosphatase (1-18:1, 2-18:1), cell envelope | 1-phosphatidyl-1D-myo-inositol 4,5-bisphosphate (1-18:1, 2-18:1) + H2O → 2 H+ + 1-phosphatidyl-1D-myo-inositol 4-phosphate (1-18:1, 2-18:1) + phosphate | cell envelope | 3.1.3.-, 3.1.3.36 | INP51 or INP52 or INP53 | 22345606
PI 4-P phosphatase (1-18:1, 2-18:1), cell envelope | 1-phosphatidyl-1D-myo-inositol 4-phosphate (1-18:1, 2-18:1) + H2O → 2 H+ + 1-phosphatidyl-1D-myo-inositol (1-18:1, 2-18:1) + phosphate | cell envelope | 3.1.3.-, 3.1.3.36 | INP52 or INP53 | 22345606
PI 4,5-P2 phosphatase (1-16:0, 2-16:1), cytoplasm | H2O + 1-phosphatidyl-1D-myo-inositol 4,5-bisphosphate (1-16:0, 2-16:1) → 2 H+ + phosphate + 1-phosphatidyl-1D-myo-inositol 4-phosphate (1-16:0, 2-16:1) | cytoplasm | 3.1.3.-, 3.1.3.36 | INP51 or INP52 or INP53 | 22345606
PI 4-P phosphatase (1-16:0, 2-16:1), cytoplasm | H2O + 1-phosphatidyl-1D-myo-inositol 4-phosphate (1-16:0, 2-16:1) → 2 H+ + phosphate + 1-phosphatidyl-1D-myo-inositol (1-16:0, 2-16:1) | cytoplasm | 3.1.3.-, 3.1.3.36 | INP52 or INP53 | 22345606
PI 4,5-P2 phosphatase (1-16:1, 2-16:1), cytoplasm | H2O + 1-phosphatidyl-1D-myo-inositol 4,5-bisphosphate (1-16:1, 2-16:1) → 2 H+ + phosphate + 1-phosphatidyl-1D-myo-inositol 4-phosphate (1-16:1, 2-16:1) | cytoplasm | 3.1.3.-, 3.1.3.36 | INP51 or INP52 or INP53 | 22345606
PI 4-P phosphatase (1-16:1, 2-16:1), cytoplasm | H2O + 1-phosphatidyl-1D-myo-inositol 4-phosphate (1-16:1, 2-16:1) → 2 H+ + phosphate + 1-phosphatidyl-1D-myo-inositol (1-16:1, 2-16:1) | cytoplasm | 3.1.3.-, 3.1.3.36 | INP52 or INP53 | 22345606
PI 4,5-P2 phosphatase (1-18:0, 2-16:1), cytoplasm | H2O + 1-phosphatidyl-1D-myo-inositol 4,5-bisphosphate (1-18:0, 2-16:1) → 2 H+ + phosphate + 1-phosphatidyl-1D-myo-inositol 4-phosphate (1-18:0, 2-16:1) | cytoplasm | 3.1.3.-, 3.1.3.36 | INP51 or INP52 or INP53 | 22345606
PI 4-P phosphatase (1-18:0, 2-16:1), cytoplasm | H2O + 1-phosphatidyl-1D-myo-inositol 4-phosphate (1-18:0, 2-16:1) → 2 H+ + phosphate + 1-phosphatidyl-1D-myo-inositol (1-18:0, 2-16:1) | cytoplasm | 3.1.3.-, 3.1.3.36 | INP52 or INP53 | 22345606
PI 4,5-P2 phosphatase (1-18:1, 2-16:1), cytoplasm | H2O + 1-phosphatidyl-1D-myo-inositol 4,5-bisphosphate (1-18:1, 2-16:1) → 2 H+ + phosphate + 1-phosphatidyl-1D-myo-inositol 4-phosphate (1-18:1, 2-16:1) | cytoplasm | 3.1.3.-, 3.1.3.36 | INP51 or INP52 or INP53 | 22345606
PI 4-P phosphatase (1-18:1, 2-16:1), cytoplasm | H2O + 1-phosphatidyl-1D-myo-inositol 4-phosphate (1-18:1, 2-16:1) → 2 H+ + phosphate + 1-phosphatidyl-1D-myo-inositol (1-18:1, 2-16:1) | cytoplasm | 3.1.3.-, 3.1.3.36 | INP52 or INP53 | 22345606
PI 4,5-P2 phosphatase (1-16:0, 2-18:1), cytoplasm | H2O + 1-phosphatidyl-1D-myo-inositol 4,5-bisphosphate (1-16:0, 2-18:1) → 2 H+ + phosphate + 1-phosphatidyl-1D-myo-inositol 4-phosphate (1-16:0, 2-18:1) | cytoplasm | 3.1.3.-, 3.1.3.36 | INP51 or INP52 or INP53 | 22345606
PI 4-P phosphatase (1-16:0, 2-18:1), cytoplasm | H2O + 1-phosphatidyl-1D-myo-inositol 4-phosphate (1-16:0, 2-18:1) → 2 H+ + phosphate + 1-phosphatidyl-1D-myo-inositol (1-16:0, 2-18:1) | cytoplasm | 3.1.3.-, 3.1.3.36 | INP52 or INP53 | 22345606
PI 4,5-P2 phosphatase (1-16:1, 2-18:1), cytoplasm | H2O + 1-phosphatidyl-1D-myo-inositol 4,5-bisphosphate (1-16:1, 2-18:1) → 2 H+ + phosphate + 1-phosphatidyl-1D-myo-inositol 4-phosphate (1-16:1, 2-18:1) | cytoplasm | 3.1.3.-, 3.1.3.36 | INP51 or INP52 or INP53 | 22345606
PI 4-P phosphatase (1-16:1, 2-18:1), cytoplasm | H2O + 1-phosphatidyl-1D-myo-inositol 4-phosphate (1-16:1, 2-18:1) → 2 H+ + phosphate + 1-phosphatidyl-1D-myo-inositol (1-16:1, 2-18:1) | cytoplasm | 3.1.3.-, 3.1.3.36 | INP52 or INP53 | 22345606
PI 4,5-P2 phosphatase (1-18:0, 2-18:1), cytoplasm | H2O + 1-phosphatidyl-1D-myo-inositol 4,5-bisphosphate (1-18:0, 2-18:1) → 2 H+ + phosphate + 1-phosphatidyl-1D-myo-inositol 4-phosphate (1-18:0, 2-18:1) | cytoplasm | 3.1.3.-, 3.1.3.36 | INP51 or INP52 or INP53 | 22345606
PI 4-P phosphatase (1-18:0, 2-18:1), cytoplasm | H2O + 1-phosphatidyl-1D-myo-inositol 4-phosphate (1-18:0, 2-18:1) → 2 H+ + phosphate + 1-phosphatidyl-1D-myo-inositol (1-18:0, 2-18:1) | cytoplasm | 3.1.3.-, 3.1.3.36 | INP52 or INP53 | 22345606
PI 4,5-P2 phosphatase (1-18:1, 2-18:1), cytoplasm | H2O + 1-phosphatidyl-1D-myo-inositol 4,5-bisphosphate (1-18:1, 2-18:1) → 2 H+ + phosphate + 1-phosphatidyl-1D-myo-inositol 4-phosphate (1-18:1, 2-18:1) | cytoplasm | 3.1.3.-, 3.1.3.36 | INP51 or INP52 or INP53 | 22345606
PI 4-P phosphatase (1-18:1, 2-18:1), cytoplasm | H2O + 1-phosphatidyl-1D-myo-inositol 4-phosphate (1-18:1, 2-18:1) → 2 H+ + phosphate + 1-phosphatidyl-1D-myo-inositol (1-18:1, 2-18:1) | cytoplasm | 3.1.3.-, 3.1.3.36 | INP52 or INP53 | 22345606

Genes: VIP1, DDP1, INM2, INM1, INO1, PIS1, LSB6, STT4, FRQ1, PIK1, INP52, INP53, YMR1, INP51